One subsystem of AGORA2 Staphylococcus aureus subsp aureus CIGC93, a genome-scale metabolic model of Staphylococcus aureus subsp aureus CIGC93, version 2.01: 5 reactions and 3 genes.

1. Propanoate:CoA ligase (AMP-forming) irreversible
   ATP + proton + Propionate -> Propinol adenylate + Diphosphate  (cytosol)
   Genes: DH42_RS12645

2. Propinol Adenylate:Coa Ligase (AMP-Forming) Ec:6.2.1.17 Ec:6.2.1.1
   Propinol adenylate + Coenzyme A <-> AMP + proton + Propanoyl-CoA  (cytosol)
   Genes: DH42_RS12645

3. ATP:(R)-Glycerate 3-Phosphotransferase Ec:2.7.1.31
   ATP + D-glycerate -> 3-Phospho-D-glycerate + ADP + proton  (cytosol)
   Genes: DH42_RS08300

4. Isocitrate:NADP+ Oxidoreductase (Decarboxylating) Ec:1.1.1.42
   Isocitrate + Nicotinamide adenine dinucleotide phosphate <-> oxalatosuccinate(3-) + proton + Nicotinamide adenine dinucleotide phosphate - reduced  (cytosol)
   Genes: DH42_RS12450

5. Oxalosuccinate:NADP+ Oxidoreductase (Decarboxylating) Ec:1.1.1.42
   oxalatosuccinate(3-) + proton -> 2-Oxoglutarate + Carbon dioxide  (cytosol)
   Genes: DH42_RS12450

Subsystem: Unassigned